Glycine and Serine Metabolism in Pantoea dispersa
Subsystem of Pantoea.dispersa_10_model (LanCong07/maize), a genome-scale metabolic model of Pantoea dispersa. It holds 4 reactions and 1 gene.
The model file names no subsystems; reactions are grouped by the subsystem or pathway that their identifiers have in BiGG, VMH, KEGG or MetaCyc, so a group may be only a fragment of its pathway.

- NADP+ + D-Serine <=> 2-Aminomalonate semialdehyde + H+ + NADPH in the cytosol. D-serine dehydrogenase, encoded by bin2_SPAdes_re_assembly_contigs_fa_86.
- NADP+ + L-Serine <=> 2-Aminomalonate semialdehyde + H+ + NADPH in the cytosol. L-serine dehydrogenase (EC 1.1.1.276), encoded by bin2_SPAdes_re_assembly_contigs_fa_86.
- ATP + (R)-Glycerate => D-Glycerate 2-phosphate + ADP + H+ in the cytosol. Glycerate kinase (EC 2.7.1.165, 2.7.1.31), no gene assigned.
- NAD+ + L-Threonine => L-2-Amino-3-oxobutanoate + H+ + NADH in the cytosol. L-threonine dehydrogenase (EC 1.1.1.103), no gene assigned.